Exchange and demand reactions in Francisella tularensis subsp. novicida U112
Subsystem of Francisella tularensis subsp. novicida U112 SEED model (ModelSEED/ProjectNotebooks), a genome-scale metabolic model of Francisella tularensis subsp. novicida U112. It holds 77 reactions.

Boundary reactions, extracellular, both ways: L-Methionine S-oxide; Urea; Uridine; Thiamin; Deoxyinosine; Na+; met-L-ala-L; L-Tyrosine; HYXN; Thymidine; Deoxycytidine; Ca2+; H2O; ala-L-glu-L; Deoxyuridine; gly-asp-L; Gly-Cys; Fumarate; D-glucose-6-phosphate; gly-pro-L; L-Methionine; Sulfate; Succinate; Cytidine; L-Glutamate; Gly-Phe; Galactose; Gly-Tyr; Phosphate; Glycerol; L-Lysine; D-Methionine; Fe2+; Mn2+; Gly-Met; Mg; ala-L-Thr-L; L-Serine; H+; Zn2+; Gly-Leu; Co2+; Xylose; Gly-Gln; Deoxyadenosine; L-Proline; Ala-Leu; Nicotinamide ribonucleotide; D-Galactonate; O2; Cu2+; Cd2+; L-Arginine; CO2; Hg2+; L-alanylglycine; K+; L-methionine R-oxide; Ala-His; Glycerol-3-phosphate; Spermidine; Cl-; ala-L-asp-L; Adenosine; gly-glu-L; L-Malate; Deoxyguanosine; gly-asn-L; L-Arabinose; fe3; Putrescine; Inosine; Pb; Cys-Gly; L-Rhamnose; Ala-Gln.

Boundary reactions, cytosol, both ways: Biomass.